Vitamin B12 metabolism in Acinetobacter baumannii Ab44444
Subsystem of AGORA2 Acinetobacter baumannii Ab44444, a genome-scale metabolic model of Acinetobacter baumannii Ab44444, version 2.01. It holds 13 reactions and 8 genes.

reaction | equation | compartment | EC | gene rule | PMID
CBIAT: Cobinamide adenyltransferase | ATP + Cobinamide + H+ ⇌ Adenosyl cobinamide + triphosphate(5-) | cytosol | 2.5.1.17 | - | -
ADOCBIK: Adenosyl cobinamide kinase | Adenosyl cobinamide + ATP → Adenosyl cobinamide phosphate + ADP + H+ | cytosol | 2.7.1.156 | W9M_RS15395 | -
ACBIPGT: Adenosyl cobinamide phosphate guanyltransferase | Adenosyl cobinamide phosphate + GTP + H+ → Adenosine-GDP-cobinamide + Diphosphate | cytosol | 2.7.1.156 | 1168591.3.2265_35.peg | -
ADOCBLS: Adenosylcobalamin 5-phosphate synthase | Adenosine-GDP-cobinamide + N1-(alpha-D-ribosyl)-5,6-dimethylbenzimidazole → Adenosylcobalamin + GMP + H+ | cytosol | 3.1.3.73 | 1168591.3.2261_37.peg | -
ADOCBIK2: Adenosyl cobinamide kinase (GTP) | Adenosyl cobinamide + GTP → Adenosyl cobinamide phosphate + GDP + H+ | cytosol | 2.7.1.156 | W9M_RS15395 | -
CPPPGO2: Oxygen Independent coproporphyrinogen-III oxidase | 2 S-Adenosyl-L-methionine + Coproporphyrinogen III → 2 CO2 + 2 5-Deoxyadenosine + 2 L-methionine + Protoporphyrinogen IX | cytosol | 1.3.99.22 | - | -
PPPGO3: protoporphyrinogen oxidase (anaerobic) | 3 Fumarate + Protoporphyrinogen IX → Protoporphyrin + 3 Succinate | cytosol | 1.3.3.4 | - | -
CYRDAAT: cob(I)yrinic acid a,c-diamide adenosyltransferase | ATP + Cob(I)yrinate a,c diamide + H+ → Adenosyl cobyrinate diamide + triphosphate(5-) | cytosol | 2.5.1.17 | 1168591.3.545_30.peg | -
RZ5PP: alpha-ribazole 5-phosphate phosphatase | N1-(5-Phospho-alpha-D-ribosyl)-5,6-dimethylbenzimidazole + H2O → phosphate + N1-(alpha-D-ribosyl)-5,6-dimethylbenzimidazole | cytosol | 3.1.3.- | W9M_RS15385 or W9M_RS14495 | -
UPP3MT3: S adenosyl L methionine uroporphyrinogen III C methyltransferase | S-Adenosyl-L-methionine + Uroporphyrinogen III ⇌ S-Adenosyl-L-homocysteine + H+ + Precorrin 1 | cytosol | - | W9M_RS07565 | -
P1CM: S adenosyl L methionine precorrin 1 C methyltransferase | S-Adenosyl-L-methionine + Precorrin 1 ⇌ S-Adenosyl-L-homocysteine + dihydrosirohydrochlorin | cytosol | - | W9M_RS07565 | -
SHCHD2: sirohydrochlorin dehydrogenase (NAD) | dihydrosirohydrochlorin + NAD+ → H+ + NADH + sirohydrochlorin | cytosol | 1.3.1.76, 2.1.1.107 | 1168591.3.698_1_2.peg or 1168591.3.698_1_2.peg | -
SHCHF: sirohydrochlorin ferrochelatase | Fe2+ + sirohydrochlorin → 3 H+ + Siroheme | cytosol | 2.1.1.107, 1.3.1.76, 4.99.1.4 | W9M_RS07565 | -